output (mishakula-group/BioEMMA_article): L-cysteine degradation III
Organism: an organism or community that the file does not name
3 reactions and 4 genes.

- 2-Oxoglutarate + L-Cysteine <=> L-Glutamate + Mercaptopyruvate in the cytosol. L-Cysteine:2-oxoglutarate aminotransferase (EC 2.6.1.1, 2.6.1.57, 2.6.1.27), encoded by BJKHBEAE_00475 or BJKHBEAE_01739 or BJKHBEAE_03046.
- Mercaptopyruvate + HCN <=> H+ + Pyruvate + Thiocyanate in the cytosol. 3-mercaptopyruvate:cyanide sulfurtransferase (EC 2.8.1.2), encoded by BJKHBEAE_01183.
- HCN + Thioglycol <=> H+ + Ethanol + Thiocyanate in the cytosol. Mercaptoethanol:cyanide sulfurtransferase (EC 2.8.1.2), encoded by BJKHBEAE_01183.

Genes: BJKHBEAE_00475, BJKHBEAE_01739, BJKHBEAE_03046, BJKHBEAE_01183